NT5014 (franciscozorrilla/melanie_screen_GEMs): Membrane Metabolism
Organism: an organism or community that the file does not name
15 reactions.
The model file names no subsystems; reactions are grouped by the subsystem or pathway that their identifiers have in BiGG, VMH, KEGG or MetaCyc, so a group may be only a fragment of its pathway.

- ATP + CoA + Phenol palmitic acid → AMP + Diphosphate + Phenol palmitic coenzyme A in the cytosol. FACOALPHDCA, no gene assigned.
- 3 H+ + (S)-Methylmalonyl-CoA + 2 NADPH + Arachidic acid → CO2 + CoA + H2O + 2 NADP+ + Methyl behenic acid in the cytosol. FASm220, no gene assigned.
- 3 H+ + (S)-Methylmalonyl-CoA + 2 NADPH + Methyl behenic acid → CO2 + CoA + H2O + 2 NADP+ + Dimethyl lignoceric acid in the cytosol. FASm240, no gene assigned.
- 3 H+ + (S)-Methylmalonyl-CoA + 2 NADPH + Dimethyl lignoceric acid → CO2 + CoA + H2O + 2 NADP+ + Tri-methyl hexacosanoate in the cytosol. FASm260, no gene assigned.
- 3 H+ + (S)-Methylmalonyl-CoA + 2 NADPH + Tri-methyl hexacosanoate → CO2 + CoA + H2O + 2 NADP+ + Tetra-methyl octacosanoate in the cytosol. FASm280, no gene assigned.
- 2 H+ + 2 Tetra-methyl octacosanoate + Phthiocerol A → 2 H2O + Phthiocerol dimycocerosate A (Mtb) in the cytosol. PDIMAS, no gene assigned.
- 2 H+ + 2 Tetra-methyl octacosanoate + Phenolphtiocerol → 2 H2O + Phenol phthiocerol dimycocerosate (Mtb) in the cytosol. PPDIMAS, no gene assigned.
- 14 H+ + 2 Malonyl-CoA + 2 (S)-Methylmalonyl-CoA + 10 NADPH + Eicosanoyl-ACP (n-C20:0) → 2 CO2 + 4 CoA + 5 H2O + 10 NADP+ + Phthiocerol precursor bound ACP in the cytosol. PREPTHS, no gene assigned.
- H2O + Phthiocerol precursor bound ACP → Acyl carrier protein + H+ + Phthiocerol precursor in the cytosol. PREPHACPH, no gene assigned.
- H+ + Phthiocerol precursor → CO2 + Phthiodolone in the cytosol. PHTHDLS, no gene assigned.
- S-Adenosyl-L-methionine + NADPH + Phthiodolone → S-Adenosyl-L-homocysteine + NADP+ + Phthiocerol A in the cytosol. PHTHS, no gene assigned.
- 14 H+ + 2 Malonyl-CoA + 2 (S)-Methylmalonyl-CoA + 10 NADPH + Phenol palmitic acid ACP → 2 CO2 + 4 CoA + 5 H2O + 10 NADP+ + Phenolic phthiocerol precursor bound ACP in the cytosol. PREPTHS2, no gene assigned.
- H2O + Phenolic phthiocerol precursor bound ACP → Acyl carrier protein + H+ + Phenolic phthiocerol precursor in the cytosol. PREPPACPH, no gene assigned.
- H+ + Phenolic phthiocerol precursor → CO2 + Phenolic phthiodiolone in the cytosol. PHTHDLS2, no gene assigned.
- S-Adenosyl-L-methionine + NADPH + Phenolic phthiodiolone → S-Adenosyl-L-homocysteine + NADP+ + Phenolphtiocerol in the cytosol. PHTHS2, no gene assigned.